# Integrated stress response (ISR) signaling pathway - Escherichia coli O157:H7 Xuzhou21 (EHEC)
KEGG pathway elx04156
Organism: Escherichia coli O157:H7 Xuzhou21 (EHEC) (Prokaryotes > Bacteria > Enterobacteria > Escherichia)
Projected from a reference pathway through KEGG orthologs, so not all of it need apply to this organism.
Class: Cellular Processes > Cell growth and death

[Genes]
  CDCO157_0514: heat shock protein 90 [K04079]
  CDCO157_tRNA014: tRNA-Met [K14230]
  CDCO157_tRNA016: tRNA-Met [K14230]
  CDCO157_tRNA019: tRNA-Met [K14230]
  CDCO157_tRNA030: tRNA-Met [K14230]
  CDCO157_tRNA032: tRNA-Met [K14230]
  CDCO157_tRNA059: tRNA-Met [K14230]
  CDCO157_tRNA066: tRNA-Met [K14230]
  CDCO157_tRNA071: tRNA-Met [K14230]
  CDCO157_tRNA077: tRNA-Met [K14230]
  CDCO157_tRNA080: tRNA-Met [K14230]
  CDCO157_tRNA087: tRNA-Met [K14230]
  CDCO157_tRNA091: tRNA-Met [K14230]
  dnaK (CDCO157_0013): molecular chaperone DnaK [K04043]
  groEL (CDCO157_4809): chaperonin GroEL [K04077; EC 5.6.1.7]
  CDCO157_1651: cation transport regulator [K07232; EC 4.3.2.7]
